One subsystem of AGORA2 Bacillus cereus AH676, a genome-scale metabolic model of Bacillus cereus AH676, version 2.01: 15 reactions and 32 genes.

reaction | equation | compartment | EC | gene rule | PMID
ATP:erythritol 4-phosphotransferase | ATP + Erythritol <=> ADP + D-Erythritol 4-phosphate | cytosol | - | WP_000760011.1 or BCERE0027_RS05000 | -
D-Fructose 1-Phosphate D-Glyceraldehyde-3-Phosphate-Lyase | D-Fructose 1-phosphate <=> Dihydroxyacetone phosphate + D-Glyceraldehyde | cytosol | 4.1.2.13 | BCERE0027_RS25065 | -
Triokinase | ATP + D-Glyceraldehyde => ADP + Glyceraldehyde 3-phosphate + H+ | cytosol | 2.7.1.28 | BCERE0027_RS06620 or BCERE0027_RS00775 or BCERE0027_RS12480 or WP_000869587.1 or BCERE0027_RS03820 or BCERE0027_RS01480 or BCERE0027_RS10600 | -
Fructose-2, 6-Bisphosphate 2-Phosphatase | beta-D-fructofuranose 2,6-bisphosphate(4-) + H2O => D-Fructose 6-phosphate + phosphate | cytosol | 3.1.3.46 | BCERE0027_RS14605 or BCERE0027_RS18840 | -
ADP:D-fructose-6-phosphate 1-phosphotransferase | ADP + D-Fructose 6-phosphate <=> AMP + D-Fructose 1,6-bisphosphate + H+ | cytosol | - | WP_001132865.1 or BCERE0027_RS03225 | -
ITP:D-fructose-6-phosphate 1-phosphotransferase | D-Fructose 6-phosphate + ITP(3-) <=> D-Fructose 1,6-bisphosphate + H+ + IDP(3-) | cytosol | - | WP_000148218.1 or BCERE0027_RS00045 or BCERE0027_RS00050 | -
Mannose-6-Phosphate Isomerase | D-Mannose 6-phosphate <=> D-Fructose 6-phosphate | cytosol | 5.3.1.8 | BCERE0027_RS27270 or BCERE0027_RS14855 or BCERE0027_RS13730 or BCERE0027_RS27275 | -
UTP:D-Fructose-6-Phosphate 1-Phosphotransferase | D-Fructose 6-phosphate + UTP => D-Fructose 1,6-bisphosphate + H+ + UDP | cytosol | - | BCERE0027_RS00050 or WP_000148218.1 or BCERE0027_RS00045 | -
Fucokinase | ATP + L-fucose => ADP + L-Fucose 1-phosphate + H+ | cytosol | 2.7.1.52 | WP_000640859.1 or BCERE0027_RS17060 | -
mannose-1-phosphate guanylyltransferase | GTP + H+ + D-Mannose 1-phosphate => GDP-alpha-D-mannose(2-) + Diphosphate | cytosol | 2.7.7.13 | BCERE0027_RS19565 or BCERE0027_RS19565 | -
Phosphomannomutase | D-Mannose 1-phosphate <=> D-Mannose 6-phosphate | cytosol | 5.4.2.8 | BCERE0027_RS19565 | -
salicylaldehyde:NAD+ oxidoreductase | H2O + NAD+ + Salicylaldehyde <=> 2 H+ + NADH + Salicylic acid, o-Hydroxybenzoic acid | cytosol | - | WP_000414846.1 or BCERE0027_RS18120 or BCERE0027_RS11240 or WP_000591715.1 | -
xylose isomerase | D-glucose <=> D-Fructose | cytosol | 5.3.1.5 | WP_000103654.1 or BCERE0027_RS23255 | -
Hexokinase (D-Fructose:ATP) | ATP + D-Fructose => ADP + D-Fructose 6-phosphate + H+ | cytosol | 2.7.1.1, 2.7.1.4 | BCERE0027_RS03760 or WP_001246640.1 | -
UTP:D-Tagatose 6-phosphate 1-phosphotransferase | D-Tagatose 6-phosphate + UTP <=> H+ + D-Tagatose 1,6-biphosphate + UDP | cytosol | - | BCERE0027_RS00050 or BCERE0027_RS00045 or WP_000148218.1 | -

Subsystem: Fructose and mannose metabolism